A KEGG organism pathway
Organism: Chlamydia trachomatis L2c (Prokaryotes > Bacteria > Chlamydiota > Chlamydia)
Genes are placed on KEGG's reference pathway by orthology. The organism may not use every step.

Genes
- secY (CTL2C_800): preprotein translocase, SecY subunit [K03076]
- secE (CTL2C_712): preprotein translocase, SecE subunit [K03073]
- secG (CTL2C_131): preprotein translocase, SecG subunit [K03075]
- secD (CTL2C_237): protein-export membrane protein SecD [K12257]
- yajC (CTL2C_839): preprotein translocase, YajC subunit [K03210]
- yidC (CTL2C_220): membrane protein insertase, YidC/Oxa1 family domain protein [K03217]
- secA (CTL2C_629): preprotein translocase, SecA subunit [K03070; EC 7.4.2.8]
- ffh (CTL2C_501): signal recognition particle protein [K03106; EC 3.6.5.4]
- ftsY (CTL2C_828): signal recognition particle-docking protein FtsY [K03110]
- lepB (CTL2C_832): signal peptidase I [K03100; EC 3.4.21.89]
- lspA (CTL2C_595): signal peptidase II [K03101; EC 3.4.23.36]

Name of this pathway: Protein export - Chlamydia trachomatis L2c
KEGG pathway cto03060
Class: Genetic Information Processing > Folding, sorting and degradation
